Valine, leucine and isoleucine biosynthesis in Clostridia bacterium UC5.1-2E3
Subsystem of 1697781.0 (lanl/friendlyNets), a genome-scale metabolic model of Clostridia bacterium UC5.1-2E3. It holds 11 reactions and 13 genes.
The model file names no subsystems; reactions are grouped by the subsystem or pathway that their identifiers have in BiGG, VMH, KEGG or MetaCyc, so a group may be only a fragment of its pathway.

1. acetyl-CoA:3-methyl-2-oxobutanoate C-acetyltransferase (thioester-hydrolysing, carboxymethyl-forming) (rxn00902_c0), EC 2.3.3.13, 4.1.3.12
   H2O + Acetyl-CoA + 3-Methyl-2-oxobutanoate -> 2-Isopropylmalate + CoA + H+  (cytosol)
   Genes: MCX7922874.1

2. 2-Isopropylmalate hydro-lyase (rxn02789_c0), EC 4.2.1.33
   2-Isopropylmalate <-> H2O + 2-Isopropylmaleate  (cytosol)
   Genes: MCX7922048.1 or (MCX7922048.1 and MCX7922047.1) or MCX7922047.1

3. 3-Isopropylmalate hydro-lyase (rxn02811_c0), EC 4.2.1.33
   3-Isopropylmalate <-> 2-Isopropylmaleate + H2O  (cytosol)
   Genes: MCX7922048.1 or (MCX7922048.1 and MCX7922047.1) or MCX7922047.1

4. (R)-2,3-Dihydroxy-3-methylpentanoate:NADP+ oxidoreductase (isomerizing) (rxn03435_c0), EC 1.1.1.86
   2,3-Dihydroxy-3-methylvalerate + NADP <-> (R)-3-Hydroxy-3-methyl-2-oxopentanoate + NADPH + H+  (cytosol)
   Genes: MCX7922873.1

5. 3-Isopropylmalate:NAD+ oxidoreductase (rxn03062_c0), EC 1.1.1.85
   NAD + 3-Isopropylmalate <-> 2-isopropyl-3-oxosuccinate + NADH + H+  (cytosol)
   Genes: MCX7920760.1

6. 2-Oxo-4-methyl-3-carboxypentanoate decarboxylation (rxn01208_c0)
   H+ + 2-isopropyl-3-oxosuccinate -> CO2 + 4MOP  (cytosol)

7. (R)-2,3-Dihydroxy-3-methylpentanoate hydro-lyase (rxn03437_c0), EC 4.2.1.9
   2,3-Dihydroxy-3-methylvalerate -> H2O + 3MOP  (cytosol)
   Genes: MCX7920472.1 or MCX7921173.1

8. (2R,3S)-3-methylmalate:NAD+ oxidoreductase (rxn00735_c0), EC 1.1.1.85
   NADH + CO2 + 2-Oxobutyrate <-> D-erythro-3-Methylmalate + NAD  (cytosol)
   Genes: MCX7920760.1

9. (R)-2,3-Dihydroxy-3-methylbutanoate:NADP+ oxidoreductase (isomerizing) (rxn03068_c0), EC 1.1.1.86
   NADP + 2,3-Dihydroxy-isovalerate <-> 2-Oxo-3-hydroxyisovalerate + NADPH + H+  (cytosol)
   Genes: MCX7922873.1

10. rxn05109 (rxn05109_c0), EC 2.3.1.182
   H2O + Pyruvate + Acetyl-CoA -> D-Citramalate + CoA + H+  (cytosol)
   Genes: MCX7922875.1

11. pyruvate:2-oxobutanoate acetaldehydetransferase (decarboxylating) (rxn08043_c0), EC 2.2.1.6
   Pyruvate + H+ + 2-Oxobutyrate -> 2-Aceto-2-hydroxybutanoate + CO2  (cytosol)
   Genes: MCX7922872.1 or MCX7923078.1 or MCX7922973.1 or MCX7922871.1 or MCX7921174.1